CCRF_CEM_Zielinski_2017_core (PhysiCelldFBA/dfba_sbml_models): Glycerophospholipid metabolism
Organism: Homo sapiens
12 reactions and 15 genes.
The model file names no subsystems; reactions are grouped by the subsystem or pathway that their identifiers have in BiGG, VMH, KEGG or MetaCyc, so a group may be only a fragment of its pathway.

1. phosphatidate cytidylyltransferase
   CTP + H+ + phosphatidic acid (homo sapiens) → CDP diacylglycerol (homo sapiens) + Diphosphate  (cytosol)
   Genes: CDS1

2. phosphatidylinositol synthase (Homo sapiens)
   CDP diacylglycerol (homo sapiens) + myo-Inositol ⇌ CMP + H+ + phosphatidylinositol (homo sapiens)  (cytosol)
   Genes: CDIPT or CDIPT

3. cardiolipin synthase (homo sapiens)
   CDP diacylglycerol (homo sapiens) + phosphatidylglycerol (homo sapiens) → cardiolipin (homo sapiens) + CMP + H+  (cytosol)
   Genes: CRLS1

4. phosphatidyl-CMP: glycerophosphate phosphatidyltransferase
   CDP diacylglycerol (homo sapiens) + Glycerol 3-phosphate → CMP + H+ + phosphatidyl glycerol phosphate (homo sapiens)  (cytosol)
   Genes: PGS1

5. Phosphatidylglycerol phosphate phosphatase (homo sapiens)
   H2O + phosphatidyl glycerol phosphate (homo sapiens) → phosphatidylglycerol (homo sapiens) + Phosphate  (cytosol)

6. glycerol-3-phosphate dehydrogenase (NAD), EC 1.1.1.8, 1.1.1.94
   Dihydroxyacetone phosphate + H+ + NADH → Glycerol 3-phosphate + NAD+  (cytosol)
   Genes: GPD1

7. Phosphatidylserine decarboxylase
   H+ + phosphatidylserine (homo sapiens) → CO2 + phosphatidylethanolamine (homo sapiens)  (mitochondrion)
   Genes: PISD

8. choline phosphotransferase
   CDPcholine + diacylglycerol (homo sapiens) → CMP + H+ + Phosphatidylcholine (homo sapiens)  (cytosol)
   Genes: CEPT1 or CHPT1

9. phospholipase A2
   H2O + Phosphatidylcholine (homo sapiens) → R total 2 position + H+ + lysophosphatidylcholine (homo sapiens)  (cytosol)
   Genes: PLA2G6 or PLA2G6 or PLA2G2A

10. Phosphatidylserine synthase homo sapiens
   Phosphatidylcholine (homo sapiens) + L-Serine ⇌ Choline + phosphatidylserine (homo sapiens)  (cytosol)
   Genes: PTDSS1

11. Choline kinase, EC 2.7.1.32
   ATP + Choline → ADP + Choline phosphate + H+  (cytosol)
   Genes: CHKA or CHKA or CHKB or CHKB

12. choline phosphate cytididyltransferase, EC 2.7.7.15
   Choline phosphate + CTP + H+ → CDPcholine + Diphosphate  (cytosol)
   Genes: PCYT1A or PCYT1B